Histidine metabolism in Rhodobacter sphaeroides (strain ATCC 17025 / ATH 2.4.3)
Subsystem of Path2Models BMID000000142032, a genome-scale metabolic model of Rhodobacter sphaeroides (strain ATCC 17025 / ATH 2.4.3). It holds 18 reactions and 28 genes.
The model assigns no subsystems; reactions are grouped by the KEGG pathway of their KEGG reaction, so a group may be only a fragment of its pathway. Arrows are two-way because the pipeline did not curate directions.

1. 1-(5-phospho-D-ribosyl)-ATP:diphosphate phospho-alpha-D-ribosyl-transferase (MNXR55088_i), EC 2.4.2.17
   ATP + 5-phosphoribosyl diphosphate ⇌ diphosphate(3-) + 1-(5-phospho-D-ribosyl)-ATP  (intracellular)
   Genes: Rsph17025_3952 or Rsph17025_3953 or MetaCyc_GHE1_1266_MONOMER or MetaCyc_GHE1_1267_MONOMER
   KEGG R01071

2. Phosphoribosyl-ATP pyrophosphohydrolase (MNXR4426_i), EC 3.6.1.31
   H(+) + diphosphate(3-) + 1-(5-phosphoribosyl)-5'-AMP ⇌ 1-(5-phospho-D-ribosyl)-ATP + H2O  (intracellular)
   Genes: Rsph17025_2253 or MetaCyc_GHE1_3580_MONOMER
   KEGG R04035

3. 5-Amino-2-oxopentanoate:2-oxoglutarate aminotransferase (MNXR31722_i), EC 2.6.1.9
   3-(imidazol-4-yl)-2-oxopropyl phosphate(2-) + L-glutamate ⇌ L-histidinol phosphate(1-) + 2-oxoglutarate  (intracellular)
   Genes: Rsph17025_2213 or Rsph17025_3083 or MetaCyc_GHE1_3540_MONOMER or MetaCyc_GHE1_4409_MONOMER
   KEGG R03243

4. R00270 (MNXR14553_i)
   H(+) + H2O + 4-oxoglutaramate ⇌ H(+) + NH4(+) + 2-oxoglutarate  (intracellular)
   KEGG R00270

5. N-Formimino-L-glutamate iminohydrolase (MNXR2274_i), EC 3.5.3.13
   H2O + N-formimidoyl-L-glutamate(1-) ⇌ N-formyl-L-glutamate(2-) + NH4(+)  (intracellular)
   KEGG R02286

6. N-Formyl-L-glutamate amidohydrolase (MNXR31971_i), EC 3.5.1.68
   formate + L-glutamate ⇌ N-formyl-L-glutamate(2-) + H2O  (intracellular)
   Genes: MetaCyc_GHE1_2933_MONOMER or MetaCyc_GHE1_3812_MONOMER or MetaCyc_GHE1_4134_MONOMER
   KEGG R00525

7. L-histidine ammonia-lyase (urocanate-forming) (MNXR2963_i), EC 4.3.1.3
   NH4(+) + trans-urocanate ⇌ L-histidine zwitterion  (intracellular)
   KEGG R01168

8. L-histidinal:NAD+ oxidoreductase (MNXR59227_i), EC 1.1.1.23
   H2O + L-histidinal + NAD(+) ⇌ 2 H(+) + NADH(2-) + L-histidine zwitterion  (intracellular)
   Genes: Rsph17025_0593 or MetaCyc_GHE1_1922_MONOMER
   KEGG R01163

9. Imidazole acetaldehyde:NAD+ oxidoreductase (MNXR3098_i), EC 1.2.1.3
   2 H(+) + NADH(2-) + imidazole-4-acetate ⇌ imidazole-4-acetaldehyde + H2O + NAD(+)  (intracellular)
   Genes: Rsph17025_2725 or Rsph17025_2910 or Rsph17025_3348
   KEGG R04065

10. L-Histidinol:NAD+ oxidoreductase (MNXR58251_i), EC 1.1.1.23
   H(+) + NADH(2-) + L-histidinal ⇌ L-histidinol(1+) + NAD(+)  (intracellular)
   Genes: Rsph17025_0593 or MetaCyc_GHE1_1922_MONOMER
   KEGG R03012

11. L-Histidinol-phosphate phosphohydrolase (MNXR2969_i), EC 3.1.3.15
   L-histidinol(1+) + phosphate ⇌ L-histidinol phosphate(1-) + H2O  (intracellular)
   Genes: MetaCyc_GHE1_3576_MONOMER
   KEGG R03013

12. D-erythro-1-(Imidazol-4-yl)glycerol 3-phosphate hydro-lyase (MNXR3090_i), EC 4.2.1.19
   3-(imidazol-4-yl)-2-oxopropyl phosphate(2-) + H2O ⇌ D-erythro-1-(imidazol-4-yl)glycerol 3-phosphate(2-)  (intracellular)
   Genes: Rsph17025_2249 or MetaCyc_GHE1_3576_MONOMER
   KEGG R03457

13. R04558 (MNXR31741_i), EC 2.4.2.-, 4.1.3.-
   H(+) + D-erythro-1-(imidazol-4-yl)glycerol 3-phosphate(2-) + 5-amino-1-(5-phospho-D-ribosyl)imidazole-4-carboxamide(2-) + L-glutamate ⇌ 5-[(5-phospho-1-deoxy-D-ribulos-1-ylimino)methylamino]-1-(5-phospho-D-ribosyl)imidazole-4-carboxamide + L-glutamine zwitterion  (intracellular)
   Genes: Rsph17025_2252 or Rsph17025_2250 or MetaCyc_GHE1_3577_MONOMER or MetaCyc_GHE1_3579_MONOMER
   KEGG R04558

14. N-(5'-Phospho-D-ribosylformimino)-5-amino-1- (5''-phospho-D-ribosyl)-4-imidazolecarboxamide ketol-isomerase (MNXR4439_i), EC 5.3.1.16
   1-(5-phospho-D-ribosyl)-5-[(5-phospho-D-ribosylamino)methylideneamino]imidazole-4-carboxamide(4-) ⇌ 5-[(5-phospho-1-deoxy-D-ribulos-1-ylimino)methylamino]-1-(5-phospho-D-ribosyl)imidazole-4-carboxamide  (intracellular)
   Genes: Rsph17025_2251 or MetaCyc_GHE1_3578_MONOMER
   KEGG R04640

15. 1-(5-phospho-D-ribosyl)-AMP 1,6-hydrolase (MNXR4424_i), EC 3.5.4.19
   1-(5-phospho-D-ribosyl)-5-[(5-phospho-D-ribosylamino)methylideneamino]imidazole-4-carboxamide(4-) ⇌ 1-(5-phosphoribosyl)-5'-AMP + H2O  (intracellular)
   Genes: Rsph17025_1163 or MetaCyc_GHE1_2491_MONOMER
   KEGG R04037

16. R04282 (MNXR59621_i)
   H(+) + H2O + 4-Imidazolone-5-propanoate ⇌ H(+) + formyl-isoglutamine  (intracellular)
   KEGG R04282

17. 4-imidazolone-5-propanoate amidohydrolase (MNXR55662_i), EC 3.5.2.7
   H(+) + H2O + 4-Imidazolone-5-propanoate ⇌ H(+) + N-formimidoyl-L-glutamate(1-)  (intracellular)
   KEGG R02288

18. 4,5-Dihydro-4-oxo-5-imidazolepropanoate hydro-lyase (MNXR56038_i), EC 4.2.1.49
   H(+) + 4-Imidazolone-5-propanoate ⇌ H(+) + H2O + trans-urocanate  (intracellular)
   KEGG R02914